Citrate cycle (TCA cycle) in Mycobacterium tuberculosis (strain KZN 1435 / MDR)
Subsystem of Path2Models BMID000000140450, a genome-scale metabolic model of Mycobacterium tuberculosis (strain KZN 1435 / MDR). It holds 26 reactions and 52 genes.
The model assigns no subsystems; reactions are grouped by the KEGG pathway of their KEGG reaction, so a group may be only a fragment of its pathway. Arrows are two-way because the pipeline did not curate directions.

1. oxalosuccinate carboxy-lyase (2-oxoglutarate-forming), EC 1.1.1.41, 1.1.1.42, 4.1.1.-
   H(+) + oxalatosuccinate(3-) <=> CO(2) + 2-oxoglutarate  (intracellular)
   Genes: TBMG_00066 or TBMG_03388 or MetaCyc_GH8E_71_MONOMER or MetaCyc_GH8E_3510_MONOMER
   KEGG R00268

2. 2-oxoglutarate:ferredoxin oxidoreductase (decarboxylating), EC 1.2.7.3
   2 H(+) + CO(2) + 2 reduced ferredoxin + succinyl-CoA(5-) <=> CoA + 2 oxidized ferredoxin + 2-oxoglutarate  (intracellular)
   Genes: TBMG_01518 or TBMG_01519 or TBMG_00464 or TBMG_00810 or TBMG_01766 or TBMG_03351
   KEGG R01197

3. Isocitrate:NAD+ oxidoreductase (decarboxylating), EC 1.1.1.286, 1.1.1.41
   NAD(+) + isocitrate(3-) <=> NADH(2-) + CO(2) + 2-oxoglutarate  (intracellular)
   Genes: TBMG_00066 or TBMG_03388
   KEGG R00709

4. R00621, EC 1.2.4.2
   2 H(+) + 2-oxoglutarate + Thiamine diphosphate <=> CO(2) + 3-Carboxy-1-hydroxypropyl-ThPP  (intracellular)
   Genes: TBMG_00464 or TBMG_00810 or TBMG_01518 or TBMG_01519 or TBMG_01766 or TBMG_03351
   KEGG R00621

5. R03316, EC 1.2.4.2
   [Dihydrolipoyllysine-residue succinyltransferase] S-succinyldihydrolipoyllysine + Thiamine diphosphate <=> 3-Carboxy-1-hydroxypropyl-ThPP + Enzyme N6-(lipoyl)lysine  (intracellular)
   Genes: TBMG_00464 or TBMG_00810 or TBMG_01518 or TBMG_01519 or TBMG_01766 or TBMG_03351
   KEGG R03316

6. R03270, EC 1.2.4.1
   H(+) + [Dihydrolipoyllysine-residue acetyltransferase] S-acetyldihydrolipoyllysine + Thiamine diphosphate <=> 2-Hydroxyethyl-ThPP + Enzyme N6-(lipoyl)lysine  (intracellular)
   Genes: TBMG_01474 or TBMG_01475 or TBMG_01739 or TBMG_03147 or TBMG_00464 or TBMG_00810 or TBMG_01476 or TBMG_03351
   KEGG R03270

7. pyruvate:thiamin diphosphate acetaldehydetransferase (decarboxylating), EC 1.2.4.1, 2.2.1.6, 4.1.1.1
   H(+) + H(+) + pyruvate + Thiamine diphosphate <=> CO(2) + 2-Hydroxyethyl-ThPP  (intracellular)
   Genes: TBMG_01474 or TBMG_01475 or TBMG_01739 or TBMG_03147 or TBMG_00967 or TBMG_00968 or TBMG_02173 or TBMG_03518 or TBMG_04112 or TBMG_00464 or TBMG_00810 or TBMG_01476 or TBMG_03351 or MetaCyc_GH8E_1530_MONOMER or MetaCyc_GH8E_1531_MONOMER or MetaCyc_GH8E_1803_MONOMER
   KEGG R00014

8. GTP:oxaloacetate carboxy-lyase (adding GTP;phosphoenolpyruvate-forming), EC 4.1.1.32
   H(+) + oxaloacetate + GTP <=> CO(2) + GDP(2-) + phosphoenolpyruvate  (intracellular)
   Genes: TBMG_00212 or MetaCyc_GH8E_221_MONOMER
   KEGG R00431

9. ITP:oxaloacetate carboxy-lyase (adding ITP; phosphoenolpyruvate-forming), EC 4.1.1.32, 4.1.1.49
   H(+) + CO(2) + phosphoenolpyruvate + IDP <=> ITP(3-) + oxaloacetate  (intracellular)
   Genes: TBMG_00212
   KEGG R00726

10. Succinate:CoA ligase (IDP-forming), EC 6.2.1.4
   H(+) + phosphate + IDP + succinyl-CoA(5-) <=> CoA + succinate(2-) + ITP(3-)  (intracellular)
   Genes: TBMG_03037 or TBMG_04091
   KEGG R00727

11. Succinate:CoA ligase (ADP-forming), EC 6.2.1.4, 6.2.1.5
   ADP + phosphate + succinyl-CoA(5-) <=> CoA + succinate(2-) + ATP  (intracellular)
   Genes: TBMG_03037 or TBMG_04091
   KEGG R00405

12. Succinate:CoA ligase (GDP-forming), EC 6.2.1.4
   H(+) + CoA + succinate(2-) + GTP <=> GDP(2-) + phosphate + succinyl-CoA(5-)  (intracellular)
   Genes: TBMG_03037 or TBMG_04091
   KEGG R00432

13. succinyl-CoA:enzyme N6-(dihydrolipoyl)lysine S-succinyltransferase, EC 2.3.1.61
   dihydrolipoylprotein + succinyl-CoA(5-) <=> CoA + [Dihydrolipoyllysine-residue succinyltransferase] S-succinyldihydrolipoyllysine  (intracellular)
   Genes: TBMG_01766 or TBMG_00464 or TBMG_00810 or TBMG_01518 or TBMG_01519 or TBMG_03351
   KEGG R02570

14. Succinate:ubiquinone oxidoreductase, EC 1.3.5.1
   succinate(2-) + Ubiquinone <=> Ubiquinol + fumarate(2-)  (intracellular)
   Genes: TBMG_00249 or TBMG_00250 or TBMG_02423 or TBMG_02424 or TBMG_02425 or TBMG_02426 or TBMG_03365 or TBMG_03366 or TBMG_03367 or TBMG_03368
   KEGG R02164

15. (S)-malate hydro-lyase (fumarate-forming), EC 4.2.1.2
   H2O + fumarate(2-) <=> (S)-malate  (intracellular)
   Genes: TBMG_02886 or MetaCyc_GH8E_2984_MONOMER
   KEGG R01082

16. (S)-malate:NAD+ oxidoreductase, EC 1.1.1.299, 1.1.1.37, 1.1.1.38
   H(+) + NADH(2-) + oxaloacetate <=> NAD(+) + (S)-malate  (intracellular)
   Genes: TBMG_02741
   KEGG R00342

17. enzyme N6-(dihydrolipoyl)lysine:NAD+ oxidoreductase, EC 1.8.1.4
   H(+) + NADH(2-) + Enzyme N6-(lipoyl)lysine <=> dihydrolipoylprotein + NAD(+)  (intracellular)
   Genes: TBMG_00464 or TBMG_00810 or TBMG_03351 or TBMG_01518 or TBMG_01519 or TBMG_01766 or TBMG_01474 or TBMG_01475 or TBMG_01476 or TBMG_01739 or TBMG_03147
   KEGG R07618

18. acetyl-CoA:enzyme N6-(dihydrolipoyl)lysine S-acetyltransferase, EC 2.3.1.12
   dihydrolipoylprotein + acetyl-CoA(4-) <=> CoA + [Dihydrolipoyllysine-residue acetyltransferase] S-acetyldihydrolipoyllysine  (intracellular)
   Genes: TBMG_01476 or TBMG_00464 or TBMG_00810 or TBMG_01474 or TBMG_01475 or TBMG_01739 or TBMG_03147 or TBMG_03351
   KEGG R02569

19. acetyl-CoA:oxaloacetate C-acetyltransferase (thioester-hydrolysing), EC 2.3.3.1, 2.3.3.3, 4.1.3.7
   H2O + acetyl-CoA(4-) + oxaloacetate <=> H(+) + CoA + citrate  (intracellular)
   Genes: TBMG_02851 or TBMG_03092 or TBMG_03099 or TBMG_00892 or TBMG_01473 or MetaCyc_GH8E_2949_MONOMER or MetaCyc_GH8E_3204_MONOMER or MetaCyc_GH8E_3212_MONOMER
   KEGG R00351

20. citrate hydro-lyase (cis-aconitate-forming), EC 4.2.1.3, 4.2.1.4
   H2O + cis-aconitate(3-) <=> citrate  (intracellular)
   Genes: TBMG_02506 or MetaCyc_GH8E_2591_MONOMER
   KEGG R01325

21. acetyl-CoA:oxaloacetate C-acetyltransferase [(pro-S)-carboxymethyl-forming, ADP-phosphorylating], EC 2.3.3.8, 4.1.3.6
   CoA + citrate + ATP <=> acetyl-CoA(4-) + oxaloacetate + ADP + phosphate  (intracellular)
   Genes: TBMG_02851 or TBMG_03092 or TBMG_03099 or TBMG_00892 or TBMG_01473
   KEGG R00352

22. pyruvate:ferredoxin 2-oxidoreductase (CoA-acetylating), EC 1.2.7.-, 1.2.7.1
   H(+) + CO(2) + reduced ferredoxin + acetyl-CoA(4-) <=> CoA + oxidized ferredoxin + pyruvate  (intracellular)
   Genes: TBMG_00464 or TBMG_00810 or TBMG_01474 or TBMG_01475 or TBMG_01476 or TBMG_01739 or TBMG_03147 or TBMG_03351
   KEGG R01196

23. Pyruvate:carbon-dioxide ligase (ADP-forming), EC 6.4.1.1
   pyruvate + ATP + bicarbonate <=> H(+) + oxaloacetate + ADP + phosphate  (intracellular)
   Genes: TBMG_01003 or MetaCyc_GH8E_1042_MONOMER
   KEGG R00344

24. ATP:oxaloacetate carboxy-lyase (transphosphorylating;phosphoenolpyruvate-forming), EC 4.1.1.49
   CO(2) + ADP + phosphoenolpyruvate <=> ATP + oxaloacetate  (intracellular)
   Genes: TBMG_00212 or MetaCyc_GH8E_221_MONOMER
   KEGG R00341

25. Isocitrate:NADP+ oxidoreductase, EC 1.1.1.42
   H(+) + oxalatosuccinate(3-) + NADPH <=> NADP(+) + isocitrate(3-)  (intracellular)
   Genes: TBMG_00066 or TBMG_03388
   KEGG R01899

26. isocitrate hydro-lyase (cis-aconitate-forming), EC 4.2.1.3
   H2O + cis-aconitate(3-) <=> isocitrate(3-)  (intracellular)
   Genes: TBMG_02506
   KEGG R01900

Genes: TBMG_01474, TBMG_01475, TBMG_01739, TBMG_03147, TBMG_00967, TBMG_00968, TBMG_02173, TBMG_03518, TBMG_04112, TBMG_00464, TBMG_00810, TBMG_01476, TBMG_03351, MetaCyc_GH8E_1530_MONOMER, MetaCyc_GH8E_1531_MONOMER, MetaCyc_GH8E_1803_MONOMER, TBMG_01518, TBMG_01519, TBMG_01766, TBMG_00212, MetaCyc_GH8E_221_MONOMER, TBMG_03037, TBMG_04091, TBMG_00066, TBMG_03388, MetaCyc_GH8E_71_MONOMER, MetaCyc_GH8E_3510_MONOMER, TBMG_02886, MetaCyc_GH8E_2984_MONOMER, TBMG_02506, MetaCyc_GH8E_2591_MONOMER, TBMG_02851, TBMG_03092, TBMG_03099, TBMG_00892, TBMG_01473, MetaCyc_GH8E_2949_MONOMER, MetaCyc_GH8E_3204_MONOMER, MetaCyc_GH8E_3212_MONOMER, TBMG_02741, TBMG_01003, MetaCyc_GH8E_1042_MONOMER, TBMG_00249, TBMG_00250, TBMG_02423, TBMG_02424, TBMG_02425, TBMG_02426, TBMG_03365, TBMG_03366, TBMG_03367, TBMG_03368